Pentose and glucuronate interconversions in Homo sapiens
Subsystem of Generic genome-scale metabolic model of Homo sapiens (QuantitativeBiology/ai-hackathon-humangem), a genome-scale metabolic model of Homo sapiens. It holds 16 reactions and 10 genes.

reaction | equation | compartment | EC | gene rule | PMID
MAR04592: xylitol:NADP+ oxidoreductase | D-xylose + H+ + NADPH <=> NADP+ + xylitol | cytosol | 1.1.1.21 | AKR1B1 | -
MAR04591: xylitol:NAD oxidoreductase | NAD+ + xylitol => H+ + L-xylulose + NADH | cytosol | 1.1.1.15 | - | 13373783
MAR04590: Xylitol:NADP+ 4-oxidoreductase (L-xylulose-forming) | H+ + L-xylulose + NADPH => NADP+ + xylitol | cytosol | 1.1.1.10 | DCXR | 28341, 4397414, 6821187
MAR04593: xylitol:NAD+ 2-oxidoreductase (D-xylulose-forming) | NAD+ + xylitol => D-xylulose + H+ + NADH | cytosol | 1.1.1.9 | SORD | -
MAR04595: ATP:D-xylulose 5-phosphotransferase | ADP + D-xylulose-5-phosphate + H+ <=> ATP + D-xylulose | cytosol | 2.7.1.17 | XYLB | -
MAR08342: L-arabinitol:NAD+ 4-oxidoreductase (L-xylulose-forming) | H+ + L-xylulose + NADH <=> L-arabitol + NAD+ | cytosol | - | - | -
MAR08353: 3-Dehydro-L-gulonate carboxy-lyase | 3-dehydro-L-gulonate + H+ <=> CO2 + L-xylulose | cytosol | - | - | -
MAR04594: D-xylose:NADP+ 1-oxidoreductase | D-xylose + NADP+ => D-xylonolactone + H+ + NADPH | cytosol | 1.1.1.179 | DHDH | -
MAR08341: L-Arabitol:NADP+ 1-oxidoreductase | H+ + L-arabinose + NADPH => L-arabitol + NADP+ | cytosol | 1.1.1.21, 1.1.1.2 | AKR7A2 or AKR1B1 or AKR1A1 | -
MAR08344: L-gulonate:NADP+ 6-oxidoreductase | glucuronate + H+ + NADPH <=> L-gulonate + NADP+ | endoplasmic reticulum | 1.1.1.19, 1.1.1.2 | AKR1A1 | -
MAR08352: L-Gulonate:NAD+ 3-oxidoreductase | 3-dehydro-L-gulonate + H+ + NADH <=> L-gulonate + NAD+ | cytosol | 1.1.1.45 | CRYL1 | -
MAR06537: L-gulonate:NADP+ 6-oxidoreductase | glucuronate + H+ + NADPH <=> L-gulonate + NADP+ | cytosol | 1.1.1.2 | AKR1A1 | 1748675
MAR08726: ATP:D-ribulose 5-phosphotransferase | ATP + D-ribulose => ADP + H+ + ribulose-5-phosphate | cytosol | 2.7.1.15 | RBKS | -
MAR08727: ALG5 dolichyl-phosphate beta-glucosyltransferase (UDP-glucuronate) | H2O + UDP-glucuronate => D-glucuronate 1-phosphate + 2 H+ + UMP | cytosol | 2.4.1.117 | ALG5 | -
MAR08728: D-glucuronate 1-phosphate hydrolysis | D-glucuronate 1-phosphate + H2O => glucuronate + Pi | cytosol | - | - | -
MAR08729: UDP-glucuronate glucuronohydrolase | H2O + UDP-glucuronate => glucuronate + H+ + UDP | cytosol | 4.1.1.35 | - | -